De Novo Triacylglycerol Biosynthesis TG(10:0/i-19:0/a-25:0) (SMP0158978)

Organism: Bos taurus
Category: Metabolite Pathway / Metabolic
Propagated by homology from SMP0032281

Description:
A triglyceride (TG, triacylglycerol, TAG, or triacylglyceride) is an ester derived from glycerol and three fatty acids. Triglycerides are the main constituents of body fat in humans and other animals, as well as vegetable fat. They are also present in the blood to enable the bidirectional transference of adipose fat and blood glucose from the liver, and are a major component of human skin oils. (Wikipedia) De novo biosynthesis of triglycerides is also known as the phosphatidic acid pathway, and it is mainly associated with the liver and adipose tissue. All membrane-localized enzymes are coloured dark green in the image. First, dihydroxyacetone phosphate (or glycerone phosphate) from glycolysis is used by the cytosolic enzyme glycerol-3-phosphate dehydrogenase [NAD(+)] to synthesize sn-glycerol 3-phosphate. Second, the mitochondrial outer membrane enzyme glycerol-3-phosphate acyltransferase esterifies an acyl-group to the sn-1 position of sn-glycerol 3-phosphate to form 1-acyl-sn-glycerol 3-phosphate (lysophosphatidic acid or LPA). The next three steps are localized to the endoplasmic reticulum membrane. The enzyme 1-acyl-sn-glycerol-3-phosphate acyltransferase converts LPA into phosphatidic acid (1,2-diacyl-sn-glycerol 3-phosphate) by esterifying an acyl-group to the sn-2 position of the glycerol backbone. Next, magnesium-dependent phosphatidate phosphatase catalyzes the conversion of phosphatidic acid into diacylglycerol. Last, the enzyme diacylglycerol O-acyltransferase synthesizes triacylglycerol from diacylglycerol and a fatty acyl-CoA.

Proteins:
Glycerol-3-phosphate dehydrogenase [NAD(+)], cytoplasmic (GPD1, Q5EA88)

Metabolites:
Anteisopentacosanoyl-CoA; Coenzyme A; Decanoyl-CoA; DG(10:0/i-19:0/0:0); Dihydroxyacetone phosphate; Glycerol 3-phosphate; Hydrogen Ion; Isononadecanoyl-CoA; LysoPA(10:0/0:0); NAD; NADH; PA(10:0/i-19:0); Phosphate; TG(10:0/i-19:0/a-25:0); Water

Reactions among these elements:
1. Dihydroxyacetone phosphate + NADH => Glycerol 3-phosphate + NAD; catalyst: Glycerol-3-phosphate dehydrogenase [NAD(+)], cytoplasmic (GPD1)
2. Decanoyl-CoA + Glycerol 3-phosphate => Coenzyme A + LysoPA(10:0/0:0); catalyst: Glycerol-3-phosphate acyltransferase (GNPAT), glycerol-3-phosphate acyltransferase
3. LysoPA(10:0/0:0) + Isononadecanoyl-CoA => Coenzyme A + PA(10:0/i-19:0); catalyst: 1-Acyl-sn-glycerol-3-phosphate acyltransferase (AGPAT1)
4. PA(10:0/i-19:0) + Water => DG(10:0/i-19:0/0:0) + Phosphate; catalyst: Phosphatidate phosphatase
5. DG(10:0/i-19:0/0:0) + Anteisopentacosanoyl-CoA => TG(10:0/i-19:0/a-25:0) + Coenzyme A; catalyst: Diacylglycerol O-acyltransferase

References:
PMID 16305752, PMID 16276094, PMID 11860120, PMID 19393038, PMID 11827942, PMID 12077321